Organism: Bos taurus
Category: Metabolite Pathway / Metabolic
Propagated by homology from SMP0022182

Description
A triglyceride (TG, triacylglycerol, TAG, or triacylglyceride) is an ester derived from glycerol and three fatty acids. Triglycerides are the main constituents of body fat in humans and other animals, as well as vegetable fat. They are also present in the blood to enable the bidirectional transference of adipose fat and blood glucose from the liver, and are a major component of human skin oils. (Wikipedia) De novo biosynthesis of triglycerides is also known as the phosphatidic acid pathway, and it is mainly associated with the liver and adipose tissue. All membrane-localized enzymes are coloured dark green in the image. First, dihydroxyacetone phosphate (or glycerone phosphate) from glycolysis is used by the cytosolic enzyme glycerol-3-phosphate dehydrogenase [NAD(+)] to synthesize sn-glycerol 3-phosphate. Second, the mitochondrial outer membrane enzyme glycerol-3-phosphate acyltransferase esterifies an acyl-group to the sn-1 position of sn-glycerol 3-phosphate to form 1-acyl-sn-glycerol 3-phosphate (lysophosphatidic acid or LPA). The next three steps are localized to the endoplasmic reticulum membrane. The enzyme 1-acyl-sn-glycerol-3-phosphate acyltransferase converts LPA into phosphatidic acid (1,2-diacyl-sn-glycerol 3-phosphate) by esterifying an acyl-group to the sn-2 position of the glycerol backbone. Next, magnesium-dependent phosphatidate phosphatase catalyzes the conversion of phosphatidic acid into diacylglycerol. Last, the enzyme diacylglycerol O-acyltransferase synthesizes triacylglycerol from diacylglycerol and a fatty acyl-CoA.

Reactions among these elements
1. Dihydroxyacetone phosphate + NADH => Glycerol 3-phosphate + NAD; catalyst: Glycerol-3-phosphate dehydrogenase [NAD(+)], cytoplasmic (GPD1)
2. Oleoyl-CoA + Glycerol 3-phosphate => Coenzyme A + LysoPA(18:1(9Z)/0:0); catalyst: Glycerol-3-phosphate acyltransferase (GNPAT), glycerol-3-phosphate acyltransferase
3. LysoPA(18:1(9Z)/0:0) + Stearoyl-CoA => Coenzyme A + PA(18:1(9Z)/18:0); catalyst: 1-Acyl-sn-glycerol-3-phosphate acyltransferase
4. PA(18:1(9Z)/18:0) + Water => DG(18:1(9Z)/18:0/0:0) + Phosphate; catalyst: Phosphatidate phosphatase
5. DG(18:1(9Z)/18:0/0:0) + Gondoyl-CoA => TG(18:1(9Z)/18:0/20:1(11Z)) + Coenzyme A; catalyst: Diacylglycerol O-acyltransferase

Proteins
Glycerol-3-phosphate dehydrogenase [NAD(+)], cytoplasmic (GPD1, Q5EA88)

Metabolites
Coenzyme A; DG(18:1(9Z)/18:0/0:0); Dihydroxyacetone phosphate; Glycerol 3-phosphate; Gondoyl-CoA; Hydrogen Ion; LysoPA(18:1(9Z)/0:0); NAD; NADH; Oleoyl-CoA; PA(18:1(9Z)/18:0); Phosphate; Stearoyl-CoA; TG(18:1(9Z)/18:0/20:1(11Z)); Water

References
PMID 16305752, PMID 16276094, PMID 11860120, PMID 19393038, PMID 11827942, PMID 12077321

Pathway: De Novo Triacylglycerol Biosynthesis TG(18:1(9Z)/18:0/20:1(11Z)) (SMP0155023)